N-glycan degradation in Bacillus atrophaeus 1942
Subsystem of AGORA2 Bacillus atrophaeus 1942, a genome-scale metabolic model of Bacillus atrophaeus 1942, version 2.01. It holds 8 reactions and 9 genes.

1. UDP-alpha-D-galactose:N-acetyl-beta-D-glucosaminylglycopeptide 4-beta-galactosyltransferase (ABGGPGT)
   N-Acetyl-beta-D-glucosaminyl-glycopeptide + UDP-D-galactose(2-) ⇌ beta-D-Galactosyl-1,4-N-acetyl-beta-D-glucosaminylglycopeptide + H+ + UDP  (cytosol)
   Genes: WP_003326677.1

2. alpha-L-fucoside fucohydrolase (AFFH)
   alpha-L-Fucoside + H2O ⇌ L-fucose + alcohol  (cytosol)
   Genes: WP_003325183.1 or WP_003325162.1 or BATR1942_RS11520

3. CMP-N-acetylneuraminate:alpha-N-acetylneuraminyl-2,3-beta-D-galactoside alpha-2,8-N-acetylneuraminyltransferase (ANANBGANANT)
   CMP-N-acetyl-beta-neuraminate(2-) + alpha-N-acetylneuraminosyl-(2->3)-beta-D-galactosyl-(1->4)-beta-D-glucosylceramide(1-) ⇌ CMP + GD3 + H+  (cytosol)
   Genes: BATR1942_RS09895

4. CMP-N-acetylneuraminate:alpha-N-acetylneuraminyl-2,3-beta-D-galactoside alpha-2,8-N-acetylneuraminyltransferase (ANANGAANT)
   alpha-N-Acetylneuraminyl-2,3-beta-D-galactosyl-R + CMP-N-acetyl-beta-neuraminate(2-) ⇌ alpha-N-Acetylneuraminyl-2,8-alpha-N-acetylneuraminyl-2,3-beta-D- galactosyl-R + CMP + H+  (cytosol)
   Genes: BATR1942_RS09895

5. Acylneuraminyl hydrolase (ANH)
   N-acetylneuraminate + GT1b ⇌ GQ1 + H2O  (cytosol)
   Genes: BATR1942_RS19685

6. Acylneuraminyl hydrolase (ANMNLH)
   N-acetylneuraminate + D-galactosyl-N-acylsphingosine + H+ ⇌ N-Acetylneuraminyl-Galactosylceramide + H2O  (cytosol)
   Genes: BATR1942_RS19685

7. Acyl-CoA:beta-D-galactoside 6-acetyltransferase (G6AT)
   Acetyl-CoA + beta-D-Galactoside ⇌ 6-Acetyl-beta-D-galactoside + CoA  (cytosol)
   Genes: WP_003326592.1

8. D-Galactosyl-N-acetyl-D-galactosaminyl-(N-acetylneuraminyl)-D- galactosyl-D-glucosylceramide galactohydrolase (GAGDGGCGH)
   ganglioside GM1 + H2O ⇌ N-Acetyl-D-galactosaminyl-1,4-beta-N-acetylneuraminyl-2,3-alpha-D- galactosyl-1,4-beta-D-glucosylceramide + D-Galactose  (cytosol)
   Genes: BATR1942_RS01085 or WP_003328386.1